Lactobacillus brevis strain NPS-QW-145 (Tjmoutinho/Lactobacillus): Exchange and demand reactions
Organism: Levilactobacillus brevis
102 reactions.

Boundary reactions, extracellular, both ways: H+; L-methionine R-oxide; Pb; Glycine; L-alanylglycine; ala-L-Thr-L; ala-L-glu-L; Salicin; Cd2+; GLUM; D-Fructose; H2O; Cu2+; Glycerol-3-phosphate; D-Mannitol; Cys-Gly; GLCN; NH3; L-Arginine; Ornithine; Ni2+; Maltose; Nicotinamide ribonucleotide; Glycerol; Gly-Met; Phosphate; L-Methionine; Choline sulfate; Zn2+; Choline; ala-L-asp-L; D-Glucose; Sucrose; Dulcose; 2-keto-3-deoxygluconate; Gly-Phe; D-Serine; L-Glutamate; GABA; L-Serine; Xylose; D-Methionine; L-Aspartate; N-Acetyl-D-glucosamine; Butyro-betaine; Gly-Cys; Ursin; XAN; Gly-Gln; Allantoin; Riboflavin; Sorbitol; D-Alanine; Galactose; Cytosine; Mg; D-Mannose; Thiamin; L-Lysine; BET; Gly-Tyr; fe3; Na+; Mn2+; Co2+; ARSENOBETAINE; L-Methionine S-oxide; Hg2+; Ala-Leu; gly-asp-L; TRHL; HYXN; crotonobetaine; gly-pro-L; Gly-Leu; O2; gly-glu-L; Ala-Gln; Uracil; L-Glutamine; met-L-ala-L; gly-asn-L; K+; LACT; Ala-His; CO2; PAN; L-Valine; Heme; L-Tryptophan; meso-2,6-Diaminopimelate; Propionate; Folate; Ca2+; Spermidine; L-Isoleucine; Putrescine; Cl-; Menaquinone 7; ocdca; Palmitate.

Boundary reactions, cytosol, both ways: Biomass.